# Cardiolipin Biosynthesis CL(13:0/i-16:0/i-18:0/i-19:0) (SMP0198196)

Organism: Homo sapiens
Category: Metabolite Pathway / Metabolic

## Summary
Cardiolipin (CL) is an important component of the inner mitochondrial membrane where it constitutes about 20% of the total lipid composition. It is essential for the optimal function of numerous enzymes that are involved in mitochondrial energy metabolism (Wikipedia). Cardiolipin biosynthesis occurs mainly in the mitochondria, but there also exists an alternative synthesis route for CDP-diacylglycerol that takes place in the endoplasmic reticulum. This second route may supplement this pathway. All membrane-localized enzymes are coloured dark green in the image. First, dihydroxyacetone phosphate (or glycerone phosphate) from glycolysis is used by the cytosolic enzyme glycerol-3-phosphate dehydrogenase [NAD(+)] to synthesize sn-glycerol 3-phosphate. Second, the mitochondrial outer membrane enzyme glycerol-3-phosphate acyltransferase esterifies an acyl-group to the sn-1 position of sn-glycerol 3-phosphate to form 1-acyl-sn-glycerol 3-phosphate (lysophosphatidic acid or LPA). Third, the enzyme 1-acyl-sn-glycerol-3-phosphate acyltransferase converts LPA into phosphatidic acid (PA or 1,2-diacyl-sn-glycerol 3-phosphate) by esterifying an acyl-group to the sn-2 position of the glycerol backbone. PA is then transferred to the inner mitochondrial membrane to continue cardiolipin synthesis. Fourth, magnesium-dependent phosphatidate cytidylyltransferase catalyzes the conversion of PA into CDP-diacylglycerol. Fifth, CDP-diacylglycerol--glycerol-3-phosphate 3-phosphatidyltransferase synthesizes phosphatidylglycerophosphate (PGP). Sixth, phosphatidylglycerophosphatase and protein-tyrosine phosphatase dephosphorylates PGP to form phosphatidylglycerol (PG). Last, cardiolipin synthase catalyzes the synthesis of cardiolipin by transferring a phosphatidyl group from a second CDP-diacylglycerol to PG. It requires a divalent metal cation cofactor.

## Proteins
Glycerol-3-phosphate dehydrogenase [NAD(+)], cytoplasmic (GPD1, P21695); 1-Acyl-sn-glycerol-3-phosphate acyltransferase epsilon (AGPAT5, Q9NUQ2); Phosphatidate cytidylyltransferase 2 (CDS2, O95674); CDP-diacylglycerol--glycerol-3-phosphate 3-phosphatidyltransferase, mitochondrial (PGS1, Q32NB8); Phosphatidylglycerophosphatase and protein-tyrosine phosphatase 1 (PTPMT1, Q8WUK0); Cardiolipin synthase (CRLS1, Q9UJA2); Glycerol-3-phosphate acyltransferase

## Genes in the diagram
GPAM

## Metabolites
CDP-DG(i-18:0/i-19:0); Coenzyme A; Cytidine monophosphate; Cytidine triphosphate; Dihydroxyacetone phosphate; Glycerol 3-phosphate; Hydrogen Ion; Isohexadecanoyl-CoA; NAD; NADH; PG(16:0/16:0); Phosphate; Pyrophosphate; Tridecanoyl-CoA; Water

## Reactions among these elements
1. Dihydroxyacetone phosphate + NADH => Glycerol 3-phosphate + NAD; catalyst: Glycerol-3-phosphate dehydrogenase [NAD(+)], cytoplasmic (GPD1)

## References
PMID 16678169, PMID 21173190, PMID 22409430, PMID 16460752, PMID 24549054, PMID 7772607, PMID 14702039, PMID 17974005